Pathway: Nucleotide metabolism - Xanthomonas oryzae pv. oryzicola CFBP7342
KEGG pathway xoz01232
Organism: Xanthomonas oryzae pv. oryzicola CFBP7342 (Prokaryotes > Bacteria > other Gammaproteobacteria > Xanthomonas)
Projected from a reference pathway through KEGG orthologs, so not all of it need apply to this organism.
Only part of this genome's gene assignments is listed here.
Class: Pathway map

## Deoxyribonucleotide biosynthesis, ADP/GDP/CDP/UDP => dATP/dGTP/dCTP/dUTP (module M00053, complete in this genome)
(1) ADP => dADP. dADP + Thioredoxin disulfide + H2O <=> Thioredoxin + ADP (R02017, EC 1.17.4.1). Catalysed by ribonucleoside-diphosphate reductase alpha chain: BE73_22120; ribonucleoside-diphosphate reductase beta chain: BE73_22115.
(2) dADP <=> dATP. ATP + dADP <=> ADP + dATP (R01137, EC 2.7.4.6). Catalysed by nucleoside-diphosphate kinase: BE73_11630.
(3) New starting compound: GDP => dGDP. dGDP + Thioredoxin disulfide + H2O <=> GDP + Thioredoxin (R02019, EC 1.17.4.1). Catalysed by ribonucleoside-diphosphate reductase alpha chain: BE73_22120; ribonucleoside-diphosphate reductase beta chain: BE73_22115.
(4) dGDP <=> dGTP. ATP + dGDP <=> ADP + dGTP (R01857, EC 2.7.4.6). Catalysed by nucleoside-diphosphate kinase: BE73_11630.
(5) New starting compound: CDP => dCDP. dCDP + Thioredoxin disulfide + H2O <=> Thioredoxin + CDP (R02024, EC 1.17.4.1). Catalysed by ribonucleoside-diphosphate reductase alpha chain: BE73_22120; ribonucleoside-diphosphate reductase beta chain: BE73_22115.
(6) dCDP <=> dCTP. ATP + dCDP <=> ADP + dCTP (R02326, EC 2.7.4.6). Catalysed by nucleoside-diphosphate kinase: BE73_11630.
(7) New starting compound: UDP <=> dUDP. dUDP + Thioredoxin disulfide + H2O <=> Thioredoxin + UDP (R02018, EC 1.17.4.1). Catalysed by ribonucleoside-diphosphate reductase alpha chain: BE73_22120; ribonucleoside-diphosphate reductase beta chain: BE73_22115.
(8) dUDP <=> dUTP. ATP + dUDP <=> ADP + dUTP (R02331, EC 2.7.4.6). Catalysed by nucleoside-diphosphate kinase: BE73_11630.

## Pyrimidine deoxyribonucleotide biosynthesis, UDP => dTTP (module M00938, complete in this genome)
(1) UDP <=> dUDP. Reaction R02018 (BE73_22120, BE73_22115), as in step 7 of module M00053.
(2) dUDP <=> dUTP. Reaction R02331 (BE73_11630), as in step 8 of module M00053.
(3) dUTP => dUMP. dUTP + H2O <=> dUMP + Diphosphate (R02100, EC 3.6.1.23). Catalysed by dUTP diphosphatase: BE73_03035.
(4) dUMP => dTMP. dUMP + 5,10-Methylenetetrahydrofolate <=> Dihydrofolate + dTMP (R02101, EC 2.1.1.45). Catalysed by thymidylate synthase: BE73_19845.
(5) dTMP => dTDP. ATP + dTMP <=> ADP + dTDP (R02094, EC 2.7.4.9). Catalysed by dTMP kinase: BE73_01930.
(6) dTDP <=> dTTP. ATP + dTDP <=> ADP + dTTP (R02093, EC 2.7.4.6). Catalysed by nucleoside-diphosphate kinase: BE73_11630.

## Guanine ribonucleotide biosynthesis, IMP => GDP,GTP (module M00050, complete in this genome)
(1) IMP => Xanthosine 5'-phosphate. IMP + NAD+ + H2O <=> Xanthosine 5'-phosphate + NADH + H+ (R01130, EC 1.1.1.205). Catalysed by IMP dehydrogenase: BE73_12965.
(2) Xanthosine 5'-phosphate => GMP. ATP + Xanthosine 5'-phosphate + Ammonia <=> AMP + Diphosphate + GMP (R01230, EC 6.3.5.2). Catalysed by GMP synthase (glutamine-hydrolysing): BE73_01055, guaA (BE73_12960). Alternatively: ATP + Xanthosine 5'-phosphate + L-Glutamine + H2O <=> AMP + Diphosphate + GMP + L-Glutamate (R01231, EC 6.3.5.2). Catalysed by GMP synthase (glutamine-hydrolysing): BE73_01055, guaA.
(3) GMP <=> GDP. ATP + GMP <=> ADP + GDP (R00332, EC 2.7.4.8). Catalysed by guanylate kinase: BE73_18340.
(4) GDP <=> GTP. ATP + GDP <=> ADP + GTP (R00330, EC 2.7.4.6). Catalysed by nucleoside-diphosphate kinase: BE73_11630.

## Pyrimidine ribonucleotide biosynthesis, UMP => UDP/UTP,CDP/CTP (module M00052, complete in this genome)
(1) UMP <=> UDP. ATP + UMP <=> ADP + UDP (R00158, EC 2.7.4.22). Catalysed by uridylate kinase: BE73_07390.
(2) UDP <=> UTP. ATP + UDP <=> ADP + UTP (R00156, EC 2.7.4.6). Catalysed by nucleoside-diphosphate kinase: BE73_11630.
(3) UTP => CTP. ATP + UTP + Ammonia <=> ADP + Orthophosphate + CTP (R00571, EC 6.3.4.2). Catalysed by CTP synthase: pyrG (BE73_13555). Alternatively: ATP + UTP + L-Glutamine + H2O <=> ADP + Orthophosphate + CTP + L-Glutamate (R00573, EC 6.3.4.2). Catalysed by CTP synthase: pyrG.
(4) CTP <=> CDP. ATP + CDP <=> ADP + CTP (R00570, EC 2.7.4.6). Catalysed by nucleoside-diphosphate kinase: BE73_11630.

## Adenine ribonucleotide biosynthesis, IMP => ADP,ATP (module M00049, complete in this genome)
(1) IMP => N6-(1,2-Dicarboxyethyl)-AMP. GTP + IMP + L-Aspartate <=> GDP + Orthophosphate + N6-(1,2-Dicarboxyethyl)-AMP (R01135, EC 6.3.4.4). Catalysed by adenylosuccinate synthase: BE73_17340.
(2) N6-(1,2-Dicarboxyethyl)-AMP => AMP. N6-(1,2-Dicarboxyethyl)-AMP <=> Fumarate + AMP (R01083, EC 4.3.2.2). Catalysed by adenylosuccinate lyase: BE73_08245.
(3) AMP <=> ADP. ATP + AMP <=> 2 ADP (R00127, EC 2.7.4.3). Catalysed by adenylate kinase: BE73_17525.
(4) ADP <=> ATP. ATP + NDP <=> ADP + Nucleoside triphosphate (R00331, EC 2.7.4.6). Catalysed by nucleoside-diphosphate kinase: BE73_11630.

## Adenine ribonucleotide degradation, AMP => Urate (module M00958, partly present)
(1) AMP => IMP. Reaction R00181.
(2) IMP => Inosine. IMP + H2O <=> Inosine + Orthophosphate (R01126, EC 3.1.3.5). Catalysed by 5'-nucleotidase: BE73_08555, BE73_22110; 5'/3'-nucleotidase: BE73_13510.
(3) From the substrate of step 1: AMP => Adenosine. AMP + H2O <=> Adenosine + Orthophosphate (R00183, EC 3.1.3.5). Catalysed by 5'-nucleotidase: BE73_08555, BE73_22110; 5'/3'-nucleotidase: BE73_13510.
(4) Adenosine => Inosine. Adenosine + H2O <=> Inosine + Ammonia (R01560, EC 3.5.4.4). Catalysed by purine-nucleoside/S-methyl-5'-thioadenosine phosphorylase / adenosine deaminase: BE73_05070.
(5) Inosine <=> Hypoxanthine. Inosine + Orthophosphate <=> Hypoxanthine + alpha-D-Ribose 1-phosphate (R01863, EC 2.4.2.1). Catalysed by purine-nucleoside/S-methyl-5'-thioadenosine phosphorylase / adenosine deaminase: BE73_05070.
(6) Hypoxanthine => Xanthine. Hypoxanthine + NAD+ + H2O <=> Xanthine + NADH + H+ (R01768, EC 1.17.1.4). Catalysed by xanthine dehydrogenase YagR molybdenum-binding subunit: BE73_15820; xanthine dehydrogenase YagS FAD-binding subunit: BE73_15825.
(7) Xanthine => Urate. Xanthine + NAD+ + H2O <=> Urate + NADH + H+ (R02103, EC 1.17.1.4). Catalysed by xanthine dehydrogenase YagR molybdenum-binding subunit: BE73_15820; xanthine dehydrogenase YagS FAD-binding subunit: BE73_15825.

## Guanine ribonucleotide degradation, GMP => Urate (module M00959, partly present)
(1) GMP => Guanosine. GMP + H2O <=> Guanosine + Orthophosphate (R01227, EC 3.1.3.5). Catalysed by 5'-nucleotidase: BE73_08555, BE73_22110; 5'/3'-nucleotidase: BE73_13510.
(2) Guanosine <=> Guanine. Guanosine + Orthophosphate <=> Guanine + alpha-D-Ribose 1-phosphate (R02147, EC 2.4.2.1). Catalysed by purine-nucleoside/S-methyl-5'-thioadenosine phosphorylase / adenosine deaminase: BE73_05070.
(3) Guanine => Xanthine. Reaction R01676.
(4) Xanthine => Urate. Reaction R02103 (BE73_15820, BE73_15825), as in step 7 of module M00958.

## Further reactions
* AMP => Adenine. AMP + H2O <=> Adenine + D-Ribose 5-phosphate (R00182, EC 3.2.2.4). Catalysed by pyrimidine/purine-5'-nucleotide nucleosidase: BE73_14380.
* Adenine <=> AMP. AMP + Diphosphate <=> Adenine + 5-Phospho-alpha-D-ribose 1-diphosphate (R00190, EC 2.4.2.7). Catalysed by adenine phosphoribosyltransferase: BE73_10015.
* Hypoxanthine => IMP. IMP + Diphosphate <=> Hypoxanthine + 5-Phospho-alpha-D-ribose 1-diphosphate (R01132, EC 2.4.2.8). Catalysed by hypoxanthine phosphoribosyltransferase: BE73_06935.
* dGMP => Deoxyguanosine. dGMP + H2O <=> Deoxyguanosine + Orthophosphate (R01968, EC 3.1.3.5). Catalysed by 5'-nucleotidase: BE73_08555, BE73_22110; 5'/3'-nucleotidase: BE73_13510.
* Guanine => GMP. GMP + Diphosphate <=> Guanine + 5-Phospho-alpha-D-ribose 1-diphosphate (R01229, EC 2.4.2.8). Catalysed by hypoxanthine phosphoribosyltransferase: BE73_06935.
* dGMP <=> dGDP. ATP + dGMP <=> ADP + dGDP (R02090, EC 2.7.4.8). Catalysed by guanylate kinase: BE73_18340.
* CMP => Cytosine. CMP + H2O <=> Cytosine + D-Ribose 5-phosphate (R00510, EC 3.2.2.10). Catalysed by pyrimidine/purine-5'-nucleotide nucleosidase: BE73_14380.
* Cytosine => Uracil. Cytosine + H2O <=> Uracil + Ammonia (R00974, EC 3.5.4.1). Catalysed by cytosine/creatinine deaminase: BE73_20960.
* Uracil => UMP. UMP + Diphosphate <=> Uracil + 5-Phospho-alpha-D-ribose 1-diphosphate (R00966, EC 2.4.2.9). Catalysed by uracil phosphoribosyltransferase: BE73_09105.
* UMP => Uridine. UMP + H2O <=> Uridine + Orthophosphate (R00963, EC 3.1.3.5). Catalysed by 5'-nucleotidase: BE73_08555, BE73_22110; 5'/3'-nucleotidase: BE73_13510.
* UMP => Uracil. UMP + H2O <=> Uracil + D-Ribose 5-phosphate (R12955, EC 3.2.2.10). Catalysed by pyrimidine/purine-5'-nucleotide nucleosidase: BE73_14380.
* CMP => Cytidine. CMP + H2O <=> Cytidine + Orthophosphate (R00511, EC 3.1.3.5). Catalysed by 5'-nucleotidase: BE73_08555, BE73_22110; 5'/3'-nucleotidase: BE73_13510.
* CMP <=> CDP. ATP + CMP <=> ADP + CDP (R00512, EC 2.7.4.25). Catalysed by CMP/dCMP kinase: BE73_13035.
* dUMP => dUDP. ATP + dUMP <=> ADP + dUDP (R02098, EC 2.7.4.9). Catalysed by dTMP kinase: BE73_01930.
* dUMP => Deoxyuridine. dUMP + H2O <=> Deoxyuridine + Orthophosphate (R02102, EC 3.1.3.5). Catalysed by 5'-nucleotidase: BE73_08555, BE73_22110; 5'/3'-nucleotidase: BE73_13510.
* Deoxyuridine => dUMP. ATP + Deoxyuridine <=> ADP + dUMP (R02099, EC 2.7.1.21). Catalysed by thymidine kinase: BE73_00255.
* dCMP => Deoxycytidine. dCMP + H2O <=> Deoxycytidine + Orthophosphate (R01664, EC 3.1.3.5). Catalysed by 5'-nucleotidase: BE73_08555, BE73_22110; 5'/3'-nucleotidase: BE73_13510.
* dCMP <=> dCDP. ATP + dCMP <=> ADP + dCDP (R01665, EC 2.7.4.25). Catalysed by CMP/dCMP kinase: BE73_13035.
* dCTP => dUTP. dCTP + H2O <=> dUTP + Ammonia (R02325, EC 3.5.4.13). Catalysed by dCTP deaminase: dcd (BE73_07815).
* dTMP => Thymidine. dTMP + H2O <=> Thymidine + Orthophosphate (R01569, EC 3.1.3.5). Catalysed by 5'-nucleotidase: BE73_08555, BE73_22110; 5'/3'-nucleotidase: BE73_13510.
* Thymidine => dTMP. ATP + Thymidine <=> ADP + dTMP (R01567, EC 2.7.1.21). Catalysed by thymidine kinase: BE73_00255.
* dTMP => Thymine. dTMP + H2O <=> Thymine + 2-Deoxy-D-ribose 1-phosphate (R12956, EC 3.2.2.10). Catalysed by pyrimidine/purine-5'-nucleotide nucleosidase: BE73_14380.
* dTTP => dTMP. dTTP + H2O <=> dTMP + Diphosphate (R11323, EC 3.6.1.9). Catalysed by nucleoside triphosphate diphosphatase: BE73_06565.
* Adenosine <=> AMP. ATP + Adenosine <=> ADP + AMP (R00185, EC 2.7.1.20). Catalysed by adenosine kinase: BE73_20915.
* Adenosine <=> Adenine. Adenosine + Orthophosphate <=> Adenine + alpha-D-Ribose 1-phosphate (R01561, EC 2.4.2.1). Catalysed by purine-nucleoside/S-methyl-5'-thioadenosine phosphorylase / adenosine deaminase: BE73_05070.
* Xanthine => Xanthosine 5'-phosphate. Xanthosine 5'-phosphate + Diphosphate <=> Xanthine + 5-Phospho-alpha-D-ribose 1-diphosphate (R02142, EC 2.4.2.8). Catalysed by hypoxanthine phosphoribosyltransferase: BE73_06935.
* Xanthosine 5'-phosphate => Xanthosine. Xanthosine 5'-phosphate + H2O <=> Xanthosine + Orthophosphate (R02719, EC 3.1.3.5). Catalysed by 5'-nucleotidase: BE73_08555, BE73_22110; 5'/3'-nucleotidase: BE73_13510.
* ATP => AMP. ATP + H2O <=> AMP + Diphosphate (R00087, EC 3.6.1.9). Catalysed by nucleoside triphosphate diphosphatase: BE73_06565.
* GTP => GMP. GTP + H2O <=> GMP + Diphosphate (R00426, EC 3.6.1.9). Catalysed by nucleoside triphosphate diphosphatase: BE73_06565.
* UTP => UMP. UTP + H2O <=> UMP + Diphosphate (R00662, EC 3.6.1.9). Catalysed by nucleoside triphosphate diphosphatase: BE73_06565.
* CTP => CMP. CTP + H2O <=> CMP + Diphosphate (R00515, EC 3.6.1.9). Catalysed by nucleoside triphosphate diphosphatase: BE73_06565.
* XTP => Xanthosine 5'-phosphate. XTP + H2O <=> Xanthosine 5'-phosphate + Diphosphate (R02720, EC 3.6.1.66). Catalysed by XTP/dITP diphosphohydrolase: BE73_18360.
* dIDP <=> dITP. ATP + dIDP <=> ADP + dITP (R03530, EC 2.7.4.6). Catalysed by nucleoside-diphosphate kinase: BE73_11630.
* dITP => 2'-Deoxyinosine 5'-phosphate. dITP + H2O <=> 2'-Deoxyinosine 5'-phosphate + Diphosphate (R03531, EC 3.6.1.66). Catalysed by XTP/dITP diphosphohydrolase: BE73_18360.
* 2'-Deoxyinosine 5'-phosphate => Deoxyinosine. 2'-Deoxyinosine 5'-phosphate + H2O <=> Deoxyinosine + Orthophosphate (R12958, EC 3.1.3.5). Catalysed by 5'-nucleotidase: BE73_08555, BE73_22110; 5'/3'-nucleotidase: BE73_13510.
* IDP <=> ITP. ATP + IDP <=> ADP + ITP (R00722, EC 2.7.4.6). Catalysed by nucleoside-diphosphate kinase: BE73_11630.
* dAMP <=> dADP. ATP + dAMP <=> ADP + dADP (R01547, EC 2.7.4.3). Catalysed by adenylate kinase: BE73_17525.
* dAMP => Deoxyadenosine. dAMP + H2O <=> Deoxyadenosine + Orthophosphate (R02088, EC 3.1.3.5). Catalysed by 5'-nucleotidase: BE73_08555, BE73_22110; 5'/3'-nucleotidase: BE73_13510.

## Modules complete in this genome
* Adenine ribonucleotide biosynthesis, IMP => ADP,ATP (M00049)
* Guanine ribonucleotide biosynthesis, IMP => GDP,GTP (M00050)
* Pyrimidine ribonucleotide biosynthesis, UMP => UDP/UTP,CDP/CTP (M00052)
* Deoxyribonucleotide biosynthesis, ADP/GDP/CDP/UDP => dATP/dGTP/dCTP/dUTP (M00053)
* Pyrimidine deoxyribonucleotide biosynthesis, UDP => dTTP (M00938)
